Peptidoglycan biosynthesis - Xylella fastidiosa M23
KEGG pathway xfn00550
Organism: Xylella fastidiosa M23 (Prokaryotes > Bacteria > other Gammaproteobacteria > Xylella)
Projected from a reference pathway through KEGG orthologs, so not all of it need apply to this organism.
Class: Metabolism > Glycan biosynthesis and metabolism

Peptidoglycan is a macromolecule made of long aminosugar strands cross-linked by short peptides. It forms the cell wall in bacteria surrounding the cytoplasmic membrane. The glycan strands are typically comprised of repeating N-acetylglucosamine (GlcNAc) and N-acetylmuramic acid (MurNAc) disaccharides. Each MurNAc is linked to a peptide of three to five amino acid residues. Disaccharide subunits are first assembled on the cytoplasmic side of the bacterial membrane on a polyisoprenoid anchor (lipid I and II). Polymerization of disaccharide subunits by transglycosylases and cross-linking of glycan strands by transpeptidases occur on the other side of the membrane. Bacterial cell wall biosynthesis inhibitors form a major class of antibiotics.

Reactions:
  UDP-N-acetyl-alpha-D-glucosamine => UDP-N-acetyl-3-(1-carboxyvinyl)-D-glucosamine. Phosphoenolpyruvate + UDP-N-acetyl-alpha-D-glucosamine <=> UDP-N-acetyl-3-(1-carboxyvinyl)-D-glucosamine + Orthophosphate (R00660, EC 2.5.1.7). Catalysed by UDP-N-acetylglucosamine 1-carboxyvinyltransferase: XfasM23_0677.
  UDP-N-acetyl-3-(1-carboxyvinyl)-D-glucosamine => UDP-N-acetylmuramate. UDP-N-acetylmuramate + NAD+ <=> UDP-N-acetyl-3-(1-carboxyvinyl)-D-glucosamine + NADH + H+ (R03191, EC 1.3.1.98). Catalysed by UDP-N-acetylmuramate dehydrogenase: XfasM23_2059.
  UDP-N-acetylmuramate => UDP-N-acetylmuramoyl-L-alanine. ATP + UDP-N-acetylmuramate + L-Alanine <=> ADP + Orthophosphate + UDP-N-acetylmuramoyl-L-alanine (R03193, EC 6.3.2.8). Catalysed by UDP-N-acetylmuramate--alanine ligase: XfasM23_1968.
  UDP-N-acetylmuramoyl-L-alanyl-gamma-D-glutamyl-L-lysine + D-Alanyl-D-alanine => UDPMurNAc(oyl-L-Ala-D-gamma-Glu-L-Lys-D-Ala-D-Ala). ATP + UDP-N-acetylmuramoyl-L-alanyl-gamma-D-glutamyl-L-lysine + D-Alanyl-D-alanine <=> ADP + Orthophosphate + UDPMurNAc(oyl-L-Ala-D-gamma-Glu-L-Lys-D-Ala-D-Ala) (R04573, EC 6.3.2.10). Catalysed by UDP-N-acetylmuramoyl-tripeptide--D-alanyl-D-alanine ligase: XfasM23_1972.
  UDPMurNAc(oyl-L-Ala-D-gamma-Glu-L-Lys-D-Ala-D-Ala) + di-trans,poly-cis-Undecaprenyl phosphate => MurAc(oyl-L-Ala-D-gamma-Glu-L-Lys-D-Ala-D-Ala)-diphospho-undecaprenol. UDPMurNAc(oyl-L-Ala-D-gamma-Glu-L-Lys-D-Ala-D-Ala) + di-trans,poly-cis-Undecaprenyl phosphate <=> UMP + MurAc(oyl-L-Ala-D-gamma-Glu-L-Lys-D-Ala-D-Ala)-diphospho-undecaprenol (R05629, EC 2.7.8.13). Catalysed by phospho-N-acetylmuramoyl-pentapeptide-transferase: XfasM23_1971.
  MurAc(oyl-L-Ala-D-gamma-Glu-L-Lys-D-Ala-D-Ala)-diphospho-undecaprenol => Undecaprenyl-diphospho-N-acetylmuramoyl-(N-acetylglucosamine)-L-alanyl-gamma-D-glutamyl-L-lysyl-D-alanyl-D-alanine. MurAc(oyl-L-Ala-D-gamma-Glu-L-Lys-D-Ala-D-Ala)-diphospho-undecaprenol + UDP-N-acetyl-alpha-D-glucosamine <=> Undecaprenyl-diphospho-N-acetylmuramoyl-(N-acetylglucosamine)-L-alanyl-gamma-D-glutamyl-L-lysyl-D-alanyl-D-alanine + UDP (R05662, EC 2.4.1.227). Catalysed by UDP-N-acetylglucosamine--N-acetylmuramyl-(pentapeptide) pyrophosphoryl-undecaprenol N-acetylglucosamine transferase: XfasM23_1969.
  UDP-N-acetylmuramoyl-L-alanyl-D-glutamate => UDP-N-acetylmuramoyl-L-alanyl-gamma-D-glutamyl-meso-2,6-diaminopimelate. ATP + UDP-N-acetylmuramoyl-L-alanyl-D-glutamate + meso-2,6-Diaminoheptanedioate <=> ADP + Orthophosphate + UDP-N-acetylmuramoyl-L-alanyl-gamma-D-glutamyl-meso-2,6-diaminopimelate (R02788, EC 6.3.2.13). Catalysed by UDP-N-acetylmuramoyl-L-alanyl-D-glutamate--2,6-diaminopimelate ligase: XfasM23_1973.
  UDP-N-acetylmuramoyl-L-alanyl-gamma-D-glutamyl-meso-2,6-diaminopimelate + D-Alanyl-D-alanine => UDP-N-acetylmuramoyl-L-alanyl-D-glutamyl-6-carboxy-L-lysyl-D-alanyl-D-alanine. ATP + UDP-N-acetylmuramoyl-L-alanyl-gamma-D-glutamyl-meso-2,6-diaminopimelate + D-Alanyl-D-alanine <=> ADP + Orthophosphate + UDP-N-acetylmuramoyl-L-alanyl-D-glutamyl-6-carboxy-L-lysyl-D-alanyl-D-alanine (R04617, EC 6.3.2.10). Catalysed by UDP-N-acetylmuramoyl-tripeptide--D-alanyl-D-alanine ligase: XfasM23_1972.
  UDP-N-acetylmuramoyl-L-alanyl-D-glutamyl-6-carboxy-L-lysyl-D-alanyl-D-alanine + di-trans,poly-cis-Undecaprenyl phosphate => Undecaprenyl-diphospho-N-acetylmuramoyl-L-alanyl-D-glutamyl-meso-2,6-diaminopimeloyl-D-alanyl-D-alanine. UDP-N-acetylmuramoyl-L-alanyl-D-glutamyl-6-carboxy-L-lysyl-D-alanyl-D-alanine + di-trans,poly-cis-Undecaprenyl phosphate <=> UMP + Undecaprenyl-diphospho-N-acetylmuramoyl-L-alanyl-D-glutamyl-meso-2,6-diaminopimeloyl-D-alanyl-D-alanine (R05630, EC 2.7.8.13). Catalysed by phospho-N-acetylmuramoyl-pentapeptide-transferase: XfasM23_1971.
  Undecaprenyl-diphospho-N-acetylmuramoyl-L-alanyl-D-glutamyl-meso-2,6-diaminopimeloyl-D-alanyl-D-alanine => Undecaprenyl-diphospho-N-acetylmuramoyl-(N-acetylglucosamine)-L-alanyl-D-glutamyl-meso-2,6-diaminopimeloyl-D-alanyl-D-alanine. Undecaprenyl-diphospho-N-acetylmuramoyl-L-alanyl-D-glutamyl-meso-2,6-diaminopimeloyl-D-alanyl-D-alanine + UDP-N-acetyl-alpha-D-glucosamine <=> Undecaprenyl-diphospho-N-acetylmuramoyl-(N-acetylglucosamine)-L-alanyl-D-glutamyl-meso-2,6-diaminopimeloyl-D-alanyl-D-alanine + UDP (R05032, EC 2.4.1.227). Catalysed by UDP-N-acetylglucosamine--N-acetylmuramyl-(pentapeptide) pyrophosphoryl-undecaprenol N-acetylglucosamine transferase: XfasM23_1969.
  UDP-N-acetylmuramoyl-L-alanine => UDP-N-acetyl-alpha-D-muramoyl-L-alanyl-L-glutamate. ATP + UDP-N-acetylmuramoyl-L-alanine + L-Glutamate <=> ADP + Orthophosphate + UDP-N-acetyl-alpha-D-muramoyl-L-alanyl-L-glutamate (R12272, EC 6.3.2.53). Catalysed by UDP-N-acetylmuramoyl-L-alanine---L-glutamate ligase: XfasM23_0404.
  UDP-N-acetyl-alpha-D-muramoyl-L-alanyl-L-glutamate => UDP-N-acetylmuramoyl-L-alanyl-D-glutamate. ATP + UDP-N-acetyl-alpha-D-muramoyl-L-alanyl-L-glutamate + H2O <=> AMP + Diphosphate + UDP-N-acetylmuramoyl-L-alanyl-D-glutamate (R12271, EC 5.1.1.23). Catalysed by UDP-N-acetyl-alpha-D-muramoyl-L-alanyl-L-glutamate epimerase: XfasM23_0403.
  UDP-N-acetyl-3-(1-carboxyvinyl)-D-glucosamine => UDP-N-acetylmuramate. UDP-N-acetylmuramate + NADP+ <=> UDP-N-acetyl-3-(1-carboxyvinyl)-D-glucosamine + NADPH + H+ (R03192, EC 1.3.1.98). Catalysed by UDP-N-acetylmuramate dehydrogenase: XfasM23_2059.
  D-Alanine <=> D-Alanyl-D-alanine. ATP + 2 D-Alanine <=> ADP + Orthophosphate + D-Alanyl-D-alanine (R01150, EC 6.3.2.4). Catalysed by D-alanine-D-alanine ligase: XfasM23_1967.
  trans,trans-Farnesyl diphosphate => di-trans,poly-cis-Undecaprenyl diphosphate. trans,trans-Farnesyl diphosphate + 8 Isopentenyl diphosphate <=> di-trans,poly-cis-Undecaprenyl diphosphate + 8 Diphosphate (R06447, EC 2.5.1.31). Catalysed by undecaprenyl diphosphate synthase: XfasM23_0326.
  di-trans,poly-cis-Undecaprenyl diphosphate => di-trans,poly-cis-Undecaprenyl phosphate. di-trans,poly-cis-Undecaprenyl diphosphate + H2O <=> di-trans,poly-cis-Undecaprenyl phosphate + Orthophosphate (R05627, EC 3.6.1.27). Catalysed by undecaprenyl-diphosphatase: XfasM23_1091.

Other genes on the map:
  XfasM23_1147: monofunctional biosynthetic peptidoglycan transglycosylase [K03814; EC 2.4.99.28]
  XfasM23_1790: penicillin-binding protein, 1A family [K05366; EC 2.4.99.28, 3.4.16.4]
  XfasM23_1899: penicillin-binding protein 1B [K05365; EC 2.4.99.28, 3.4.16.4]
  XfasM23_1366: penicillin-binding protein 1C [K05367; EC 2.4.99.28]
  XfasM23_1970: cell division protein FtsW [K03588; EC 2.4.99.28]
  XfasM23_0591: rod shape-determining protein RodA [K05837; EC 2.4.99.28]
  XfasM23_0590: penicillin-binding protein 2 [K05515; EC 3.4.16.4]
  XfasM23_1974: Peptidoglycan glycosyltransferase [K03587; EC 3.4.16.4]
  XfasM23_1362: Serine-type D-Ala-D-Ala carboxypeptidase [K07258; EC 3.4.16.4]
  XfasM23_1902: peptidase M15B and M15C DD-carboxypeptidase VanY/endolysin [K07260; EC 3.4.17.14]

Compounds on the reference map, across all species:
UDP-N-acetyl-alpha-D-glucosamine; D-Alanine; trans,trans-Farnesyl diphosphate; UDP-N-acetylmuramoyl-L-alanyl-D-glutamate; D-Alanyl-D-alanine; UDP-N-acetylmuramate; UDP-N-acetylmuramoyl-L-alanine; di-trans,poly-cis-Undecaprenyl diphosphate; UDP-N-acetyl-3-(1-carboxyvinyl)-D-glucosamine; UDPMurNAc(oyl-L-Ala-D-gamma-Glu-L-Lys-D-Ala-D-Ala); MurAc(oyl-L-Ala-D-gamma-Glu-L-Lys-D-Ala-D-Ala)-diphospho-undecaprenol; UDP-N-acetylmuramoyl-L-alanyl-gamma-D-glutamyl-meso-2,6-diaminopimelate; UDP-N-acetylmuramoyl-L-alanyl-D-glutamyl-6-carboxy-L-lysyl-D-alanyl-D-alanine; UDP-N-acetylmuramoyl-L-alanyl-gamma-D-glutamyl-L-lysine; Undecaprenyl-diphospho-N-acetylmuramoyl-(N-acetylglucosamine)-L-alanyl-gamma-D-glutamyl-L-lysyl-D-alanyl-D-alanine; Undecaprenyl-diphospho-N-acetylmuramoyl-(N-acetylglucosamine)-L-alanyl-D-isoglutaminyl-L-lysyl-D-alanyl-D-alanine; Undecaprenyl-diphospho-N-acetylmuramoyl-(N-acetylglucosamine)-L-alanyl-D-isoglutaminyl-L-lysyl-(glycyl)5-D-alanyl-D-alanine; Crosslinked peptidoglycan; Undecaprenyl-diphospho-N-acetylmuramoyl-L-alanyl-D-glutamyl-meso-2,6-diaminopimeloyl-D-alanyl-D-alanine; Undecaprenyl-diphospho-N-acetylmuramoyl-(N-acetylglucosamine)-L-alanyl-D-glutamyl-meso-2,6-diaminopimeloyl-D-alanyl-D-alanine; Undecaprenyl-diphospho-N-acetylmuramoyl-(N-acetylglucosamine)-L-alanyl-D-isoglutaminyl-L-lysyl-(glycyl)-D-alanyl-D-alanine; Undecaprenyl-diphospho-N-acetylmuramoyl-(N-acetylglucosamine)-L-alanyl-D-isoglutaminyl-L-lysyl-(glycyl)3-D-alanyl-D-alanine; Undecaprenyl-diphospho-N-acetylmuramoyl-(N-acetylglucosamine)-L-alanyl-gamma-D-glutamyl-L-lysyl-(L-alanyl-L-alanyl)-D-alanyl-D-alanine; Undecaprenyl-diphospho-N-acetylmuramoyl-(N-acetylglucosamine)-L-alanyl-gamma-D-glutamyl-L-lysyl-(L-alanyl)-D-alanyl-D-alanine; di-trans,poly-cis-Undecaprenyl phosphate; di-trans,poly-cis-Undecaprenol; UDP-N-acetyl-alpha-D-muramoyl-L-alanyl-L-glutamate

Related pathways:
  D-Amino acid metabolism; Amino sugar and nucleotide sugar metabolism; Terpenoid backbone biosynthesis
